A KEGG organism pathway
Organism: Crocodylus porosus (Australian saltwater crocodile) (Eukaryotes > Animals > Reptiles > Crocodylia)
The steps and any description are KEGG's general ones. This genome's genes are matched to them by orthology.

## Reaction sequence 1 (genes listed for only part of it)
1) 4-Hydroxybenzoate + all-trans-Polyprenyl diphosphate => 4-Hydroxy-3-polyprenylbenzoate. all-trans-Polyprenyl diphosphate + 4-Hydroxybenzoate <=> 4-Hydroxy-3-polyprenylbenzoate + Diphosphate (R05000, EC 2.5.1.39). Catalysed by 4-hydroxybenzoate polyprenyltransferase: 109321869.
2) 4-Hydroxy-3-polyprenylbenzoate => 3,4-Dihydroxy-5-polyprenylbenzoate. 4-Hydroxy-3-polyprenylbenzoate + 2 Reduced [2Fe-2S] ferredoxin + Oxygen + 2 H+ <=> 3,4-Dihydroxy-5-polyprenylbenzoate + 2 Oxidized [2Fe-2S] ferredoxin + H2O (R08770, EC 1.14.15.45). Catalysed by 4-hydroxy-3-polyprenylbenzoate 5-hydroxylase / 2-methoxy-6-polyprenylphenol 4-hydroxylase: COQ6 (109321206).
3) 3,4-Dihydroxy-5-polyprenylbenzoate => 3-Methoxy-4-hydroxy-5-polyprenylbenzoate. 3,4-Dihydroxy-5-polyprenylbenzoate + S-Adenosyl-L-methionine <=> 3-Methoxy-4-hydroxy-5-polyprenylbenzoate + S-Adenosyl-L-homocysteine (R08771, EC 2.1.1.114). Catalysed by polyprenyldihydroxybenzoate methyltransferase / 3-demethylubiquinol 3-O-methyltransferase: COQ3 (109312133).
4) 3-Methoxy-4-hydroxy-5-polyprenylbenzoate => 2-Polyprenyl-6-methoxyphenol. 3-Methoxy-4-hydroxy-5-polyprenylbenzoate <=> 2-Polyprenyl-6-methoxyphenol + CO2 (R08772, EC 4.1.1.130). Catalysed by 4-hydroxy-3-methoxy-5-polyprenylbenzoate decarboxylase: COQ4 (109313893).
5) 2-Polyprenyl-6-methoxyphenol => 2-Methoxy-6-all-trans-polyprenyl-1,4-benzoquinol. 2-Polyprenyl-6-methoxyphenol + 2 Reduced [2Fe-2S] ferredoxin + Oxygen + 2 H+ <=> 2-Methoxy-6-all-trans-polyprenyl-1,4-benzoquinol + 2 Oxidized [2Fe-2S] ferredoxin + H2O (R13426, EC 1.14.15.46). Catalysed by 4-hydroxy-3-polyprenylbenzoate 5-hydroxylase / 2-methoxy-6-polyprenylphenol 4-hydroxylase: COQ6.
6) 2-Methoxy-6-all-trans-polyprenyl-1,4-benzoquinol => 5-Methoxy-2-methyl-3-(all-trans-polyprenyl)benzene-1,4-diol. S-Adenosyl-L-methionine + 2-Methoxy-6-all-trans-polyprenyl-1,4-benzoquinol <=> S-Adenosyl-L-homocysteine + 5-Methoxy-2-methyl-3-(all-trans-polyprenyl)benzene-1,4-diol (R09737, EC 2.1.1.201). Catalysed by 2-methoxy-6-polyprenyl-1,4-benzoquinol methylase: COQ5 (109312871).
7) 5-Methoxy-2-methyl-3-(all-trans-polyprenyl)benzene-1,4-diol => 2-Polyprenyl-3-methyl-6-methoxy-1,4-benzoquinone. Reaction R13456. No gene is listed for this step.
8) 2-Polyprenyl-3-methyl-6-methoxy-1,4-benzoquinone => 2-Polyprenyl-3-methyl-5-hydroxy-6-methoxy-1,4-benzoquinone. 2-Polyprenyl-3-methyl-6-methoxy-1,4-benzoquinone + NADH + Oxygen <=> 2-Polyprenyl-3-methyl-5-hydroxy-6-methoxy-1,4-benzoquinone + NAD+ + H2O (R13408, EC 1.14.13.253). Catalysed by 3-demethoxyubiquinone 3-hydroxylase (NADH): COQ7 (109314562).
9) 2-Polyprenyl-3-methyl-5-hydroxy-6-methoxy-1,4-benzoquinone => Ubiquinone. 2-Polyprenyl-3-methyl-5-hydroxy-6-methoxy-1,4-benzoquinone + S-Adenosyl-L-methionine <=> Ubiquinone + S-Adenosyl-L-homocysteine (R08781, EC 2.1.1.64). Catalysed by polyprenyldihydroxybenzoate methyltransferase / 3-demethylubiquinol 3-O-methyltransferase: COQ3.

## Reaction sequence 2
1) D-Glucose 1-phosphate => UDP-glucose. UTP + D-Glucose 1-phosphate <=> Diphosphate + UDP-glucose (R00289, EC 2.7.7.9). Catalysed by UTP--glucose-1-phosphate uridylyltransferase: UGP2 (109319552).
2) UDP-glucose => UDP-glucuronate. UDP-glucose + H2O + 2 NAD+ <=> UDP-glucuronate + 2 NADH + 2 H+ (R00286, EC 1.1.1.22). Catalysed by UDPglucose 6-dehydrogenase: 109309896, UGDH (109322206).
3) UDP-glucuronate => beta-D-Glucuronoside. UDP-glucuronate + ROH <=> UDP + beta-D-Glucuronoside (R01383, EC 2.4.1.17). Catalysed by glucuronosyltransferase: 109309434, 109322537.
4) beta-D-Glucuronoside => D-Glucuronate. H2O + beta-D-Glucuronoside <=> D-Glucuronate + Alcohol (R01478, EC 3.2.1.31). Catalysed by beta-glucuronidase: GUSB (109317061).
5) D-Glucuronate => L-Gulonate. L-Gulonate + NADP+ <=> D-Glucuronate + NADPH + H+ (R01481, EC 1.1.1.2). Catalysed by alcohol dehydrogenase (NADP+): AKR1A1 (109307418).
6) L-Gulonate => L-Gulono-1,4-lactone. L-Gulono-1,4-lactone + H2O <=> L-Gulonate (R02933, EC 3.1.1.17). Catalysed by gluconolactonase: 109306016, 109306147.
7) L-Gulono-1,4-lactone => Ascorbate. L-Gulono-1,4-lactone + Oxygen <=> L-xylo-Hexulonolactone + Hydrogen peroxide (R03184, EC 1.1.3.8). Catalysed by L-gulonolactone oxidase: 109311561. Then: Ascorbate <=> L-xylo-Hexulonolactone (R00647). Non-enzymatic. Alternatively: L-Gulono-1,4-lactone + Oxygen <=> Ascorbate + Hydrogen peroxide (R10053, EC 1.1.3.8). Catalysed by L-gulonolactone oxidase: 109311561.

## Reaction sequence 3
1) IMP => N6-(1,2-Dicarboxyethyl)-AMP. GTP + IMP + L-Aspartate <=> GDP + Orthophosphate + N6-(1,2-Dicarboxyethyl)-AMP (R01135, EC 6.3.4.4). Catalysed by adenylosuccinate synthase: ADSS2 (109319928), ADSS1 (109320880).
2) N6-(1,2-Dicarboxyethyl)-AMP => AMP. N6-(1,2-Dicarboxyethyl)-AMP <=> Fumarate + AMP (R01083, EC 4.3.2.2). Catalysed by adenylosuccinate lyase: ADSL (109316709).
3) AMP => ADP. ATP + AMP <=> 2 ADP (R00127, EC 2.7.4.3). Catalysed by adenylate kinase: AK5 (109306984), AK4 (109307564), AK1 (109313882), AK8 (109313968), AK2 (109318356), AK7 (109321734); adenylate kinase: AK6 (109308061); adenylate/nucleoside-diphosphate kinase: AK9 (109312140). Alternatively: Nucleoside triphosphate + AMP <=> NDP + ADP (R00333, EC 2.7.4.10). Catalysed by nucleoside-triphosphate--adenylate kinase: AK3 (109323540).
4) ADP => ATP. ATP + NDP <=> ADP + Nucleoside triphosphate (R00331, EC 2.7.4.6). Catalysed by nucleoside-diphosphate kinase: NME3 (109313383), NME4 (109313426), 109315013, 109315014, NME7 (109319344); adenylate/nucleoside-diphosphate kinase: AK9.

## Reaction sequence 4
1) UMP <=> UDP. ATP + UMP <=> ADP + UDP (R00158, EC 2.7.4.14). Catalysed by UMP-CMP kinase: CMPK1 (109307452); UMP-CMP kinase 2, mitochondrial: CMPK2 (109311671).
2) UDP <=> UTP. ATP + UDP <=> ADP + UTP (R00156, EC 2.7.4.6). Catalysed by nucleoside-diphosphate kinase: NME3, NME4, 109315013, 109315014, NME7; adenylate/nucleoside-diphosphate kinase: AK9.
3) UTP => CTP. ATP + UTP + Ammonia <=> ADP + Orthophosphate + CTP (R00571, EC 6.3.4.2). Catalysed by CTP synthase: CTPS2 (109306018), CTPS1 (109318665). Alternatively: ATP + UTP + L-Glutamine + H2O <=> ADP + Orthophosphate + CTP + L-Glutamate (R00573, EC 6.3.4.2). Catalysed by CTP synthase: CTPS2, CTPS1.
4) CTP <=> CDP. ATP + CDP <=> ADP + CTP (R00570, EC 2.7.4.6). Catalysed by nucleoside-diphosphate kinase: NME3, NME4, 109315013, 109315014, NME7; adenylate/nucleoside-diphosphate kinase: AK9.

## Reaction sequence 5
1) Tetrahydrofolate => 5,10-Methylenetetrahydrofolate. 5,10-Methylenetetrahydrofolate + Glycine + H2O <=> Tetrahydrofolate + L-Serine (R00945, EC 2.1.2.1). Catalysed by glycine hydroxymethyltransferase: SHMT1 (109314659).
2) 5,10-Methylenetetrahydrofolate <=> 5,10-Methenyltetrahydrofolate. 5,10-Methylenetetrahydrofolate + NADP+ <=> 5,10-Methenyltetrahydrofolate + NADPH (R01220, EC 1.5.1.5). Catalysed by methylenetetrahydrofolate dehydrogenase (NADP+) / methenyltetrahydrofolate cyclohydrolase / formyltetrahydrofolate synthetase: MTHFD1 (109320648). Alternatively: 5,10-Methylenetetrahydrofolate + NAD+ <=> 5,10-Methenyltetrahydrofolate + NADH (R01218, EC 1.5.1.15). Catalysed by methylenetetrahydrofolate dehydrogenase(NAD+) / 5,10-methenyltetrahydrofolate cyclohydrolase: MTHFD2L (109309507), MTHFD2 (109317357).
3) 5,10-Methenyltetrahydrofolate <=> 10-Formyltetrahydrofolate. 5,10-Methenyltetrahydrofolate + H2O <=> 10-Formyltetrahydrofolate + H+ (R01655, EC 3.5.4.9). Catalysed by methylenetetrahydrofolate dehydrogenase (NADP+) / methenyltetrahydrofolate cyclohydrolase / formyltetrahydrofolate synthetase: MTHFD1; methylenetetrahydrofolate dehydrogenase(NAD+) / 5,10-methenyltetrahydrofolate cyclohydrolase: MTHFD2L, MTHFD2.
4) 10-Formyltetrahydrofolate => Tetrahydrofolate. Tetrahydrofolate + Formate + ATP <=> ADP + Orthophosphate + 10-Formyltetrahydrofolate (R00943, EC 6.3.4.3). Catalysed by methylenetetrahydrofolate dehydrogenase (NADP+) / methenyltetrahydrofolate cyclohydrolase / formyltetrahydrofolate synthetase: MTHFD1; monofunctional C1-tetrahydrofolate synthase, mitochondrial: MTHFD1L (109320115).

## Reaction sequence 6
1) Pantothenate => D-4'-Phosphopantothenate. ATP + Pantothenate <=> ADP + D-4'-Phosphopantothenate (R03018, EC 2.7.1.33). Catalysed by type II pantothenate kinase: PANK3 (109309957), PANK2 (109322204), PANK1 (109324240).
2) D-4'-Phosphopantothenate => (R)-4'-Phosphopantothenoyl-L-cysteine. ATP + D-4'-Phosphopantothenate + L-Cysteine <=> AMP + Diphosphate + (R)-4'-Phosphopantothenoyl-L-cysteine (R04230, EC 6.3.2.51). Catalysed by phosphopantothenate---cysteine ligase (ATP): PPCS (109314290).
3) (R)-4'-Phosphopantothenoyl-L-cysteine => Pantetheine 4'-phosphate. (R)-4'-Phosphopantothenoyl-L-cysteine <=> Pantetheine 4'-phosphate + CO2 (R03269, EC 4.1.1.36). Catalysed by phosphopantothenoylcysteine decarboxylase: PPCDC (109308868).
4) Pantetheine 4'-phosphate => Dephospho-CoA. ATP + Pantetheine 4'-phosphate <=> Diphosphate + Dephospho-CoA (R03035, EC 2.7.7.3). Catalysed by phosphopantetheine adenylyltransferase / dephospho-CoA kinase: COASY (109322943).
5) Dephospho-CoA => CoA. ATP + Dephospho-CoA <=> ADP + CoA (R00130, EC 2.7.1.24). Catalysed by phosphopantetheine adenylyltransferase / dephospho-CoA kinase: COASY.

## Reaction sequence 7
1) GTP => (8S)-3',8-Cyclo-7,8-dihydroguanosine 5'-triphosphate. GTP + S-Adenosyl-L-methionine + Reduced acceptor <=> (8S)-3',8-Cyclo-7,8-dihydroguanosine 5'-triphosphate + 5'-Deoxyadenosine + L-Methionine + Acceptor (R09394, EC 4.1.99.22). Catalysed by GTP 3',8-cyclase / cyclic pyranopterin monophosphate synthase: MOCS1 (109319822).
2) (8S)-3',8-Cyclo-7,8-dihydroguanosine 5'-triphosphate => Precursor Z. (8S)-3',8-Cyclo-7,8-dihydroguanosine 5'-triphosphate + H2O <=> Precursor Z + Diphosphate (R11372, EC 4.6.1.17). Catalysed by GTP 3',8-cyclase / cyclic pyranopterin monophosphate synthase: MOCS1.
3) Precursor Z => Molybdopterin. Precursor Z + 2 Thiocarboxy-[sulfur-carrier protein] <=> Molybdopterin + 2 Sulfur-carrier protein (R09395, EC 2.8.1.12). Catalysed by molybdopterin synthase catalytic subunit: 109307902.
4) Molybdopterin => Adenylated molybdopterin. ATP + Molybdopterin <=> Diphosphate + Adenylated molybdopterin (R09726, EC 2.7.7.75). Catalysed by gephyrin: GPHN (109321146).
5) Adenylated molybdopterin => Molybdoenzyme molybdenum cofactor. Adenylated molybdopterin + Molybdate <=> Molybdoenzyme molybdenum cofactor + AMP + H2O (R09735, EC 2.10.1.1). Catalysed by gephyrin: GPHN.

## Reaction sequence 8 (genes listed for only part of it)
1) L-Glutamate => L-Glutamyl-tRNA(Glu). tRNA(Glu) + L-Glutamate + ATP <=> L-Glutamyl-tRNA(Glu) + Diphosphate + AMP (R05578, EC 6.1.1.17). Catalysed by glutamyl-tRNA synthetase: EARS2 (109314595); bifunctional glutamyl/prolyl-tRNA synthetase: EPRS1 (109319742).
2) L-Glutamyl-tRNA(Glu) => (S)-4-Amino-5-oxopentanoate. Reaction R04109. No gene is listed for this step.
3) (S)-4-Amino-5-oxopentanoate => 5-Aminolevulinate. Reaction R02272. No gene is listed for this step.
4) 5-Aminolevulinate => Porphobilinogen. 2 5-Aminolevulinate <=> Porphobilinogen + 2 H2O (R00036, EC 4.2.1.24). Catalysed by porphobilinogen synthase: ALAD (109313818).
5) Porphobilinogen => Hydroxymethylbilane. 4 Porphobilinogen + H2O <=> Hydroxymethylbilane + 4 Ammonia (R00084, EC 2.5.1.61). Catalysed by hydroxymethylbilane synthase: HMBS (109318107).
6) Hydroxymethylbilane => Uroporphyrinogen III. Hydroxymethylbilane <=> Uroporphyrinogen III + H2O (R03165, EC 4.2.1.75). Catalysed by uroporphyrinogen-III synthase: UROS (109324058).
7) Uroporphyrinogen III => Coproporphyrinogen III. Uroporphyrinogen III <=> Coproporphyrinogen III + 4 CO2 (R03197, EC 4.1.1.37). Catalysed by uroporphyrinogen decarboxylase: UROD (109307406).
8) Coproporphyrinogen III => Protoporphyrinogen IX. Coproporphyrinogen III + Oxygen <=> Protoporphyrinogen IX + 2 CO2 + 2 H2O (R03220, EC 1.3.3.3). Catalysed by coproporphyrinogen III oxidase: CPOX (109319355).
9) Protoporphyrinogen IX => Protoporphyrin. Reaction R03222 or R09489 or R12605. No gene is listed for this step.
10) Protoporphyrin => Heme. Protoporphyrin + Fe2+ <=> Heme + 2 H+ (R00310, EC 4.98.1.1). Catalysed by protoporphyrin/coproporphyrin ferrochelatase: FECH (109307717).

## Reaction sequence 9
1) L-Glutamine => Carbamoyl phosphate. 2 ATP + L-Glutamine + HCO3- + H2O <=> 2 ADP + Orthophosphate + L-Glutamate + Carbamoyl phosphate (R00575, EC 6.3.5.5). Catalysed by carbamoyl-phosphate synthase / aspartate carbamoyltransferase / dihydroorotase: CAD (109311574).
2) Carbamoyl phosphate => N-Carbamoyl-L-aspartate. Carbamoyl phosphate + L-Aspartate <=> Orthophosphate + N-Carbamoyl-L-aspartate (R01397, EC 2.1.3.2). Catalysed by carbamoyl-phosphate synthase / aspartate carbamoyltransferase / dihydroorotase: CAD.
3) N-Carbamoyl-L-aspartate => (S)-Dihydroorotate. (S)-Dihydroorotate + H2O <=> N-Carbamoyl-L-aspartate (R01993, EC 3.5.2.3). Catalysed by carbamoyl-phosphate synthase / aspartate carbamoyltransferase / dihydroorotase: CAD.
4) (S)-Dihydroorotate => Orotate. (S)-Dihydroorotate + Quinone <=> Orotate + Hydroquinone (R01868, EC 1.3.5.2). Catalysed by dihydroorotate dehydrogenase: DHODH (109310320).
5) Orotate + 5-Phospho-alpha-D-ribose 1-diphosphate => Orotidine 5'-phosphate. Orotidine 5'-phosphate + Diphosphate <=> Orotate + 5-Phospho-alpha-D-ribose 1-diphosphate (R01870, EC 2.4.2.10). Catalysed by uridine monophosphate synthetase: UMPS (109323095).
6) Orotidine 5'-phosphate => UMP. Orotidine 5'-phosphate <=> UMP + CO2 (R00965, EC 4.1.1.23). Catalysed by uridine monophosphate synthetase: UMPS.

## Reaction sequence 10 (genes listed for only part of it)
1) L-Tryptophan => L-Formylkynurenine. L-Tryptophan + Oxygen <=> L-Formylkynurenine (R00678, EC 1.13.11.11, 1.13.11.52). Catalysed by tryptophan 2,3-dioxygenase: TDO2 (109309698); indoleamine 2,3-dioxygenase: IDO2 (109317406).
2) L-Formylkynurenine => L-Kynurenine. Reaction R01959. No gene is listed for this step.
3) L-Kynurenine => 3-Hydroxy-L-kynurenine. L-Kynurenine + Oxygen + NADPH + H+ <=> 3-Hydroxy-L-kynurenine + NADP+ + H2O (R01960, EC 1.14.13.9). Catalysed by kynurenine 3-monooxygenase: KMO (109322800).
4) 3-Hydroxy-L-kynurenine => 3-Hydroxyanthranilate. 3-Hydroxy-L-kynurenine + H2O <=> 3-Hydroxyanthranilate + L-Alanine (R02668, EC 3.7.1.3). Catalysed by kynureninase: KYNU (109322916).
5) 3-Hydroxyanthranilate => 2-Amino-3-carboxymuconate semialdehyde. 3-Hydroxyanthranilate + Oxygen <=> 2-Amino-3-carboxymuconate semialdehyde (R02665, EC 1.13.11.6). Catalysed by 3-hydroxyanthranilate 3,4-dioxygenase: HAAO (109319665).
6) 2-Amino-3-carboxymuconate semialdehyde => Quinolinate. Quinolinate + H2O <=> 2-Amino-3-carboxymuconate semialdehyde (R04293). Non-enzymatic.
7) Quinolinate => Nicotinate D-ribonucleotide. Reaction R03348. No gene is listed for this step.
8) Nicotinate D-ribonucleotide => Deamino-NAD+. ATP + Nicotinate D-ribonucleotide <=> Diphosphate + Deamino-NAD+ (R03005, EC 2.7.7.1, 2.7.7.18). Catalysed by nicotinamide mononucleotide adenylyltransferase: NMNAT2 (109307200), NMNAT3 (109308653), NMNAT1 (109314460).
9) Deamino-NAD+ => NAD+. ATP + Deamino-NAD+ + L-Glutamine + H2O <=> AMP + Diphosphate + NAD+ + L-Glutamate (R00257, EC 6.3.5.1). Catalysed by NAD+ synthase (glutamine-hydrolysing): NADSYN1 (109321102).

## Reaction sequence 11 (genes listed for only part of it)
1) Octanoyl-[acp] => [Lipoyl-carrier protein E2]-N6-octanoyl-L-lysine. Octanoyl-[acp] + Lipoyl-carrier protein E2 <=> [Lipoyl-carrier protein E2]-N6-octanoyl-L-lysine + Acyl-carrier protein (R12427, EC 2.3.1.181). Catalysed by lipoyltransferase 1: LIPT1 (109306186).
2) [Lipoyl-carrier protein E2]-N6-octanoyl-L-lysine => Enzyme N6-(dihydrolipoyl)lysine. [Lipoyl-carrier protein E2]-N6-octanoyl-L-lysine + [Fe-S] cluster scaffold protein carrying a [4Fe-4S]2+ cluster + 2 S-Adenosyl-L-methionine + 2 Reduced [2Fe-2S] ferredoxin + 8 H+ <=> Enzyme N6-(dihydrolipoyl)lysine + [Fe-S] cluster scaffold protein + 2 Hydrogen sulfide + 4 Fe2+ + 2 L-Methionine + 2 5'-Deoxyadenosine + 2 Oxidized [2Fe-2S] ferredoxin (R12423, EC 2.8.1.8). Catalysed by lipoyl synthase: LIAS (109322090).
3) From the substrate of step 1: Octanoyl-[acp] => [Glycine cleavage system H]-N6-octanoyl-L-lysine. Reaction R12428. No gene is listed for this step.
4) [Glycine cleavage system H]-N6-octanoyl-L-lysine => Dihydrolipoylprotein. [Glycine cleavage system H]-N6-octanoyl-L-lysine + [Fe-S] cluster scaffold protein carrying a [4Fe-4S]2+ cluster + 2 S-Adenosyl-L-methionine + 2 Reduced [2Fe-2S] ferredoxin + 8 H+ <=> Dihydrolipoylprotein + [Fe-S] cluster scaffold protein + 2 Hydrogen sulfide + 4 Fe2+ + 2 L-Methionine + 2 5'-Deoxyadenosine + 2 Oxidized [2Fe-2S] ferredoxin (R12424, EC 2.8.1.8). Catalysed by lipoyl synthase: LIAS.

## Further reactions
  Malonyl-[acp] methyl ester => 3-Ketoglutaryl-[acp] methyl ester. Malonyl-[acp] methyl ester + Malonyl-[acyl-carrier protein] <=> 3-Ketoglutaryl-[acp] methyl ester + CO2 + Acyl-carrier protein (R10115, EC 2.3.1.179). Catalysed by 3-oxoacyl-[acyl-carrier-protein] synthase II: OXSM (109310767).
  Glutaryl-[acp] methyl ester => 3-Ketopimeloyl-[acp] methyl ester. Glutaryl-[acp] methyl ester + Malonyl-[acyl-carrier protein] <=> 3-Ketopimeloyl-[acp] methyl ester + CO2 + Acyl-carrier protein (R10119, EC 2.3.1.179). Catalysed by 3-oxoacyl-[acyl-carrier-protein] synthase II: OXSM.
  Riboflavin => FMN. ATP + Riboflavin <=> ADP + FMN (R00549, EC 2.7.1.26). Catalysed by riboflavin kinase: RFK (109323601).
  FMN => FAD. ATP + FMN <=> Diphosphate + FAD (R00161, EC 2.7.7.2). Catalysed by FAD synthetase: FLAD1 (109324768).
  5-Methoxy-2-methyl-3-(all-trans-polyprenyl)benzene-1,4-diol => 3-Demethylubiquinol. 5-Methoxy-2-methyl-3-(all-trans-polyprenyl)benzene-1,4-diol + Reduced acceptor + Oxygen <=> 3-Demethylubiquinol + Acceptor + H2O (R12067, EC 1.14.99.60). Catalysed by 3-demethoxyubiquinol 3-hydroxylase: COQ7.
  Cob(II)yrinate a,c diamide => Adenosyl cobyrinate a,c diamide. 2 ATP + 2 Cob(II)yrinate a,c diamide + [Reduced NADPH---hemoprotein reductase] <=> 2 Triphosphate + 2 Adenosyl cobyrinate a,c diamide + [Oxidized NADPH---hemoprotein reductase] (R12184, EC 2.5.1.17). Catalysed by cob(I)alamin adenosyltransferase: MMAB (109312985).
  Coproporphyrin III => Fe-coproporphyrin III. Fe-coproporphyrin III + 2 H+ <=> Coproporphyrin III + Fe2+ (R11329, EC 4.99.1.9). Catalysed by protoporphyrin/coproporphyrin ferrochelatase: FECH.
  D-Mannose 6-phosphate <=> D-Mannose 1-phosphate (R01818, EC 5.4.2.8). Catalysed by phosphomannomutase: PMM2 (109313485), PMM1 (109316736).
  D-Mannose 1-phosphate => GDP-mannose. GTP + D-Mannose 1-phosphate <=> Diphosphate + GDP-mannose (R00885, EC 2.7.7.13). Catalysed by mannose-1-phosphate guanylyltransferase: GMPPB (109318261).
  Dihydropteroate => Dihydrofolate. ATP + Dihydropteroate + L-Glutamate <=> ADP + Orthophosphate + Dihydrofolate (R02237, EC 6.3.2.17). Catalysed by folylpolyglutamate synthase: FPGS (109313883).
  Dihydrofolate <=> Tetrahydrofolate. Tetrahydrofolate + NAD+ <=> Dihydrofolate + NADH + H+ (R00936, EC 1.5.1.3). Catalysed by dihydrofolate reductase: DHFR (109308066).
  Dihydrofolate <=> Tetrahydrofolate. Tetrahydrofolate + NADP+ <=> Dihydrofolate + NADPH + H+ (R00939, EC 1.5.1.3). Catalysed by dihydrofolate reductase: DHFR.
  2-Oxo-3-hydroxy-4-phosphobutanoate <=> O-Phospho-4-hydroxy-L-threonine. O-Phospho-4-hydroxy-L-threonine + 2-Oxoglutarate <=> 2-Oxo-3-hydroxy-4-phosphobutanoate + L-Glutamate (R05085, EC 2.6.1.52). Catalysed by phosphoserine aminotransferase: PSAT1 (109323618).
  Pyridoxine phosphate => Pyridoxal phosphate. Pyridoxine phosphate + Oxygen <=> Hydrogen peroxide + Pyridoxal phosphate (R00278, EC 1.4.3.5). Catalysed by pyridoxamine 5'-phosphate oxidase: PNPO (109318895).
  Thiamin monophosphate => Thiamine. Thiamin monophosphate + H2O <=> Thiamine + Orthophosphate (R02135, EC 3.1.3.1). Catalysed by alkaline phosphatase: 109308286, 109308516, ALPL (109314305).
  Thiamine => Thiamin diphosphate. ATP + Thiamine <=> AMP + Thiamin diphosphate (R00619, EC 2.7.6.2). Catalysed by thiamine pyrophosphokinase: TPK1 (109312945).
  L-Valine <=> 3-Methyl-2-oxobutanoic acid. L-Valine + 2-Oxoglutarate <=> 3-Methyl-2-oxobutanoic acid + L-Glutamate (R01214, EC 2.6.1.42). Catalysed by branched-chain amino acid aminotransferase: BCAT1 (109316401), BCAT2 (109320817).
  3-Aminopropanal => beta-Alanine. 3-Aminopropanal + NAD+ + H2O <=> beta-Alanine + NADH + H+ (R00904, EC 1.2.1.3). Catalysed by aldehyde dehydrogenase (NAD+): ALDH2 (109312663), ALDH3A2 (109317196), ALDH16A1 (109320801).
  Dihydrolipoylprotein => Enzyme N6-(dihydrolipoyl)lysine. Dihydrolipoylprotein + Lipoyl-carrier protein E2 <=> Glycine cleavage system H + Enzyme N6-(dihydrolipoyl)lysine (R12432, EC 2.3.1.204). Catalysed by lipoyltransferase 1: LIPT1.
  L-Glutamate => gamma-L-Glutamyl-L-cysteine. ATP + L-Glutamate + L-Cysteine <=> ADP + Orthophosphate + gamma-L-Glutamyl-L-cysteine (R00894, EC 6.3.2.2). Catalysed by glutamate---cysteine ligase catalytic subunit: GCLC (109311733); glutamate---cysteine ligase regulatory subunit: GCLM (109307277).
  7,8-Dihydroneopterin 3'-triphosphate => 7,8-Dihydroneopterin. 7,8-Dihydroneopterin 3'-triphosphate + 3 H2O <=> 7,8-Dihydroneopterin + 3 Orthophosphate (R04620, EC 3.1.3.1). Catalysed by alkaline phosphatase: 109308286, 109308516, ALPL.
  Phylloquinol => Vitamin K1 epoxide. Gla protein + Vitamin K1 epoxide + H2O <=> Gla protein precursor + Phylloquinol + CO2 + Oxygen (R05144, EC 4.1.1.90). Catalysed by vitamin K-dependent gamma-carboxylase: GGCX (109317369).
  Vitamin K1 epoxide => Phylloquinone. Phylloquinone + Oxidized dithiothreitol + H2O <=> Vitamin K1 epoxide + Dithiothreitol (R03511, EC 1.17.4.4). Catalysed by vitamin-K-epoxide reductase (warfarin-sensitive): VKORC1L1 (109316933).
  Phylloquinone => Phylloquinol. Phylloquinone + NADH + H+ <=> Phylloquinol + NAD+ (R03816, EC 1.6.5.2). Catalysed by NAD(P)H dehydrogenase (quinone): NQO1 (109310746).
  Heme => Heme O. Heme + H2O + trans,trans-Farnesyl diphosphate <=> Heme O + Diphosphate (R07411, EC 2.5.1.141). Catalysed by heme o synthase: 109315159.
  GTP => 7,8-Dihydroneopterin 3'-triphosphate. GTP + H2O <=> 7,8-Dihydroneopterin 3'-triphosphate + Formate (R00424, EC 3.5.4.16). Catalysed by GTP cyclohydrolase IA: 109319638, GCH1 (109320896).
  7,8-Dihydroneopterin 3'-triphosphate => 6-Pyruvoyltetrahydropterin. 7,8-Dihydroneopterin 3'-triphosphate <=> 6-Pyruvoyltetrahydropterin + Triphosphate (R04286, EC 4.2.3.12). Catalysed by 6-pyruvoyltetrahydropterin/6-carboxytetrahydropterin synthase: PTS (109317947), 109318087.
  6-Pyruvoyltetrahydropterin => Tetrahydrobiopterin. Tetrahydrobiopterin + 2 NADP+ <=> 6-Pyruvoyltetrahydropterin + 2 NADPH + 2 H+ (R08208, EC 1.1.1.153). Catalysed by sepiapterin reductase: SPR (109322309).
  Menaquinol => 2,3-Epoxymenaquinone. 2,3-Epoxymenaquinone + Gla protein + H2O <=> Menaquinol + Gla protein precursor + CO2 + Oxygen (R09991, EC 4.1.1.90). Catalysed by vitamin K-dependent gamma-carboxylase: GGCX.
  2,3-Epoxymenaquinone => Menaquinone. 2,3-Epoxymenaquinone + Dithiothreitol <=> Menaquinone + Oxidized dithiothreitol + H2O (R09992, EC 1.17.4.4). Catalysed by vitamin-K-epoxide reductase (warfarin-sensitive): VKORC1L1.
  Menaquinone => Menaquinol. Menaquinone + H+ + NADH <=> Menaquinol + NAD+ (R02964, EC 1.6.5.2). Catalysed by NAD(P)H dehydrogenase (quinone): NQO1.
  NAD+ => NADP+. ATP + NAD+ <=> ADP + NADP+ (R00104, EC 2.7.1.23). Catalysed by NAD+ kinase: NADK2 (109307835), NADK (109314256).
  Dihydrofolate <=> Folate. Dihydrofolate + NAD+ <=> Folate + NADH + H+ (R02235, EC 1.5.1.3). Catalysed by dihydrofolate reductase: DHFR.
  Folate => Tetrahydrofolate. Tetrahydrofolate + 2 NAD+ <=> Folate + 2 NADH + 2 H+ (R00937, EC 1.5.1.3). Catalysed by dihydrofolate reductase: DHFR.
  Tetrahydrofolate <=> THF-L-glutamate. ATP + Tetrahydrofolate + L-Glutamate <=> ADP + Orthophosphate + THF-L-glutamate (R00942, EC 6.3.2.17). Catalysed by folylpolyglutamate synthase: FPGS.
  Folate => Tetrahydrofolate. Tetrahydrofolate + 2 NADP+ <=> Folate + 2 NADPH + 2 H+ (R00940, EC 1.5.1.3). Catalysed by dihydrofolate reductase: DHFR.
  Dihydrofolate <=> Folate. Dihydrofolate + NADP+ <=> Folate + NADPH + H+ (R02236, EC 1.5.1.3). Catalysed by dihydrofolate reductase: DHFR.
  Enzyme N6-(dihydrolipoyl)lysine <=> Enzyme N6-(lipoyl)lysine. Enzyme N6-(dihydrolipoyl)lysine + NAD+ <=> Enzyme N6-(lipoyl)lysine + NADH + H+ (R07618, EC 1.8.1.4). Catalysed by dihydrolipoyl dehydrogenase: DLD (109315711).
  beta-Carotene => Retinal. beta-Carotene + Oxygen <=> 2 Retinal (R00032, EC 1.13.11.63). Catalysed by beta-carotene 15,15'-dioxygenase: BCO1 (109310648).
  Pyridoxal <=> Pyridoxal phosphate. Pyridoxal phosphate + H2O <=> Pyridoxal + Orthophosphate (R00173, EC 3.1.3.74). Catalysed by pyridoxal phosphatase: PDXP (109316647); pyridoxal phosphate phosphatase PHOSPHO2: PHOSPHO2 (109323043).
  Pyridoxal <=> Pyridoxal phosphate. ATP + Pyridoxal <=> ADP + Pyridoxal phosphate (R00174, EC 2.7.1.35). Catalysed by pyridoxine kinase: PDXK (109305875).
  L-Methionine => S-Adenosyl-L-methionine. Orthophosphate + Diphosphate + S-Adenosyl-L-methionine <=> ATP + L-Methionine + H2O (R00177, EC 2.5.1.6). Catalysed by S-adenosylmethionine synthetase: MAT2B (109309966), MAT2A (109317373), 109323469, MAT1A (109324097).
  Nicotinate => Nicotinate D-ribonucleotide. Nicotinate D-ribonucleotide + Diphosphate + ADP + Orthophosphate <=> Nicotinate + 5-Phospho-alpha-D-ribose 1-diphosphate + ATP + H2O + H+ (R01724, EC 6.3.4.21). Catalysed by nicotinate phosphoribosyltransferase: NAPRT (109322616).
  Cob(I)alamin => Cobamide coenzyme. ATP + Cob(I)alamin <=> Triphosphate + Cobamide coenzyme (R01492, EC 2.5.1.17). Catalysed by cob(I)alamin adenosyltransferase: MMAB.
  Pyridoxine <=> Pyridoxine phosphate. ATP + Pyridoxine <=> ADP + Pyridoxine phosphate (R01909, EC 2.7.1.35). Catalysed by pyridoxine kinase: PDXK.
  Pyridoxine <=> Pyridoxine phosphate. Pyridoxine + Orthophosphate <=> Pyridoxine phosphate + H2O (R01911, EC 3.1.3.74). Catalysed by pyridoxal phosphatase: PDXP; pyridoxal phosphate phosphatase PHOSPHO2: PHOSPHO2.
  Retinol <=> Retinal. Retinol + NAD+ <=> Retinal + NADH + H+ (R02124, EC 1.1.1.105). Catalysed by 17beta-estradiol 17-dehydrogenase / all-trans-retinol dehydrogenase (NAD+) / 3alpha(17beta)-hydroxysteroid dehydrogenase (NAD+): 109324411, 109324469; all-trans-retinol dehydrogenase (NAD+): 109315145.
  3-(4-Hydroxyphenyl)pyruvate => Homogentisate. 3-(4-Hydroxyphenyl)pyruvate + Oxygen <=> Homogentisate + CO2 (R02521, EC 1.13.11.27). Catalysed by 4-hydroxyphenylpyruvate dioxygenase: HPD (109312633).
  Retinol <=> Retinal. Retinol + NADP+ <=> Retinal + NADPH + H+ (R08379, EC 1.1.1.300). Catalysed by short-chain dehydrogenase/reductase 3: DHRS3 (109314392); retinol dehydrogenase 12: 109321084.
  7,8-Dihydrobiopterin => Tetrahydrobiopterin. Tetrahydrobiopterin + NADP+ <=> 7,8-Dihydrobiopterin + NADPH + H+ (R11765, EC 1.5.1.3). Catalysed by dihydrofolate reductase: DHFR.
  THF-polyglutamate <=> THF-polyglutamate. ATP + THF-polyglutamate(n) + L-Glutamate <=> ADP + Orthophosphate + THF-polyglutamate(n+1) (R04241, EC 6.3.2.17). Catalysed by folylpolyglutamate synthase: FPGS.
  THF-polyglutamate => Tetrahydrofolate. THF-polyglutamate + (n-1) H2O <=> Tetrahydrofolate + (n-1) L-Glutamate (R04242, EC 3.4.19.9). Catalysed by gamma-glutamyl hydrolase: GGH (109315539).

Name of this pathway: Biosynthesis of cofactors - Crocodylus porosus (Australian saltwater crocodile)
KEGG pathway cpoo01240
Class: Pathway map

## Modules complete in this genome
  Ubiquinone biosynthesis, eukaryotes, 4-hydroxybenzoate + polyprenyl-PP => ubiquinone (M00128)
  Ascorbate biosynthesis, animals, glucose-1P => ascorbate (M00129)
  Adenine ribonucleotide biosynthesis, IMP => ADP,ATP (M00049)
  Pyrimidine ribonucleotide biosynthesis, UMP => UDP/UTP,CDP/CTP (M00052)
  C1-unit interconversion, eukaryotes (M00141)
  Coenzyme A biosynthesis, pantothenate => CoA (M00120)
  Tetrahydrobiopterin biosynthesis, GTP => BH4 (M00842)
  Molybdenum cofactor biosynthesis, GTP => molybdenum cofactor (M00880)
